A KEGG organism pathway
Organism: Wolbachia endosymbiont of Delia radicum (Prokaryotes > Bacteria > Alphaproteobacteria > Wolbachia)
Genes are placed on KEGG's reference pathway by orthology. The organism may not use every step.

[Reactions]
* 3-Amino-2-oxopropyl phosphate => Pyridoxine phosphate. 3-Amino-2-oxopropyl phosphate + 1-Deoxy-D-xylulose 5-phosphate <=> Pyridoxine phosphate + Orthophosphate + 2 H2O (R05838, EC 2.6.99.2). Catalysed by pyridoxine 5-phosphate synthase: L2227_04750.
* Pyridoxine phosphate => Pyridoxal phosphate. Pyridoxine phosphate + Oxygen <=> Hydrogen peroxide + Pyridoxal phosphate (R00278, EC 1.4.3.5). Catalysed by pyridoxamine 5'-phosphate oxidase: pdxH (L2227_06250).
* Pyridoxine <=> Pyridoxal. Pyridoxine + Oxygen <=> Pyridoxal + Hydrogen peroxide (R01711, EC 1.4.3.5). Catalysed by pyridoxamine 5'-phosphate oxidase: pdxH.
* Pyridoxamine phosphate => Pyridoxal phosphate. Pyridoxamine phosphate + H2O + Oxygen <=> Pyridoxal phosphate + Ammonia + Hydrogen peroxide (R00277, EC 1.4.3.5). Catalysed by pyridoxamine 5'-phosphate oxidase: pdxH.
* Pyridoxamine <=> Pyridoxal. Pyridoxamine + H2O + Oxygen <=> Pyridoxal + Ammonia + Hydrogen peroxide (R01710, EC 1.4.3.5). Catalysed by pyridoxamine 5'-phosphate oxidase: pdxH.

Name of this pathway: Vitamin B6 metabolism - Wolbachia endosymbiont of Delia radicum
KEGG pathway wej00750
Class: Metabolism > Metabolism of cofactors and vitamins
